Cysteine and methionine metabolism in Lacticaseibacillus saniviri JCM 17471 = DSM 24301
Subsystem of Lactobacillus saniviri JCM 17471 = DSM 24301 (Tjmoutinho/Lactobacillus), a genome-scale metabolic model of Lacticaseibacillus saniviri JCM 17471 = DSM 24301. It holds 7 reactions and 7 genes.
The model file names no subsystems; reactions are grouped by the subsystem or pathway that their identifiers have in BiGG, VMH, KEGG or MetaCyc, so a group may be only a fragment of its pathway.

reaction | equation | compartment | EC | gene rule | PMID
rxn00423_c: acetyl-CoA:L-serine O-acetyltransferase | Acetyl-CoA + L-Serine -> CoA + O-Acetyl-L-serine | cytosol | 2.3.1.30 | 1293598_._4_._peg_._2277 | -
rxn01021_c: Methylthioadenosine methylthioribohydrolase | H2O + 5-Methylthioadenosine <-> Adenine + 5-Methylthio-D-ribose | cytosol | 3.2.2.16, 3.2.2.9 | 1293598_._4_._peg_._1560 and 1293598_._4_._peg_._1560 | -
rxn00143_c: S-Adenosyl-L-homocysteine homocysteinylribohydrolase | H2O + S-Adenosyl-homocysteine <-> Adenine + S-Ribosylhomocysteine | cytosol | 3.2.2.9 | 1293598_._4_._peg_._1560 and 1293598_._4_._peg_._1560 | -
rxn00566_c: L-Cysteine hydrogen-sulfide-lyase (deaminating; pyruvate-forming) | H2O + L-Cysteine -> NH3 + Pyruvate + H+ + H2S | cytosol | 4.1.99.1, 4.4.1.1, 4.4.1.28 | 1293598_._4_._peg_._1695 | -
rxn02228_c: 3-Mercaptolactate:NAD+ oxidoreductase | NAD + 3-Mercaptolactate <-> NADH + H+ + Mercaptopyruvate | cytosol | 1.1.1.27 | 1293598_._4_._peg_._1290 or 1293598_._4_._peg_._401 | -
rxn05108_c: 2-keto-4-methylthiobutyrate transamination | L-Glutamate + 4-methylthio 2-oxobutyrate <-> 2-Oxoglutarate + L-Methionine | cytosol | 2.6.1.5, 2.6.1.57 | 1293598_._4_._peg_._1671 | -
rxn00126_c: ATP:L-methionine S-adenosyltransferase | H2O + ATP + L-Methionine -> Phosphate + PPi + S-Adenosyl-L-methionine + H+ | cytosol | 2.5.1.6 | 1293598_._4_._peg_._841 | -

Genes: 1293598_._4_._peg_._2277, 1293598_._4_._peg_._1560, 1293598_._4_._peg_._1695, 1293598_._4_._peg_._841, 1293598_._4_._peg_._1290, 1293598_._4_._peg_._401, 1293598_._4_._peg_._1671